Galactose metabolism in Streptococcus mutans 11A1
Subsystem of AGORA2 Streptococcus mutans 11A1, a genome-scale metabolic model of Streptococcus mutans 11A1, version 2.01. It holds 11 reactions and 18 genes.

- Water + Lactose 6-phosphate <-> 6-Phospho-D-galactose + D-glucose in the cytosol. 6-phospho-beta-galactosidase (EC 3.2.1.85), no gene assigned.
- Water + Lactose 6-phosphate <-> 6-Phospho-D-galactose + beta D-glucose in the cytosol. 6-phospho-beta-galactosidase (EC 3.2.1.85), encoded by WP_002263058.1 or SMU3_RS08965. MetaNetX MNXR59466.
- 6-Phospho-D-galactose <-> D-Tagatose 6-phosphate in the cytosol. galactose-6-phosphate isomerase (EC 5.3.1.26), encoded by SMU3_RS08920 or SMU3_RS08925. MetaNetX MNXR55526.
- 2-Dehydro-3-deoxy-D-galactonate 6-phosphate <-> Glyceraldehyde 3-phosphate + Pyruvate in the cytosol. 2-dehydro-3-deoxy-6-phosphogalactonate aldolase (EC 4.1.2.21), encoded by SMU3_RS07795 or folB. MetaNetX MNXR55208.
- D-Tagatose 1,6-biphosphate <-> Dihydroxyacetone phosphate + Glyceraldehyde 3-phosphate in the cytosol. Tagatose-bisphosphate aldolase (EC 4.1.2.40), encoded by SMU3_RS03165 or SMU3_RS08935. MetaNetX MNXR51075.
- ATP + D-Galactose -> ADP + D-galactopyranose 1-phosphate + proton in the cytosol. Galactokinase (EC 2.7.1.6), encoded by SMU3_RS04980 or WP_002274334.1. MetaNetX MNXR32659.
- D-galactopyranose 1-phosphate + proton + UTP <-> Diphosphate + UDP-D-galactose(2-) in the cytosol. Galactose-1-Phosphate Uridylyltransferase (EC 2.7.7.10, 2.7.7.64), encoded by WP_002274333.1 or SMU3_RS04985. Rhea 14212; KEGG R00502; MetaNetX MNXR100014.
- UDPglucose <-> UDP-D-galactose(2-) in the cytosol. UDPglucose 4-Epimerase (EC 5.1.3.2), encoded by SMU3_RS04990 or SMU3_RS03235 or WP_002262881.1. KEGG R00291; MetaNetX MNXR105057.
- D-galactopyranose 1-phosphate + UDPglucose <-> D-Glucose 1-phosphate + UDP-D-galactose(2-) in the cytosol. UDPglucose-Hexose-1-Phosphate Uridylyltransferase (EC 2.7.7.12), no gene assigned. KEGG R00955; MetaNetX MNXR105090.
- D-Glucose 1-phosphate + proton + UTP <-> Diphosphate + UDPglucose in the cytosol. UTP-Glucose-1-Phosphate Uridylyltransferase (EC 2.7.7.9), encoded by galU or SMU3_RS08355. MetaNetX MNXR69105.
- 1,4-Lactone + Water <-> 4-Hydroxyacid + proton in the cytosol. 1,4-Lactone hydroxyacylhydrolase, encoded by WP_002274290.1.